Vitamin B6 metabolism - Psychrobacter sp. AntiMn-1
KEGG pathway psya00750
Organism: Psychrobacter sp. AntiMn-1 (Prokaryotes > Bacteria > other Gammaproteobacteria > Psychrobacter)
The steps and any description are KEGG's general ones. This genome's genes are matched to them by orthology.
Class: Metabolism > Metabolism of cofactors and vitamins

Pyridoxal phosphate biosynthesis, erythrose-4P => pyridoxal-P (module M00124, partly present)
1) D-Erythrose 4-phosphate <=> 4-Phospho-D-erythronate. Reaction R01825. No gene is listed for this step.
2) 4-Phospho-D-erythronate <=> 2-Oxo-3-hydroxy-4-phosphobutanoate. 4-Phospho-D-erythronate + NAD+ <=> 2-Oxo-3-hydroxy-4-phosphobutanoate + NADH + H+ (R04210, EC 1.1.1.290). Catalysed by erythronate-4-phosphate dehydrogenase: AOT82_1462.
3) 2-Oxo-3-hydroxy-4-phosphobutanoate <=> O-Phospho-4-hydroxy-L-threonine. O-Phospho-4-hydroxy-L-threonine + 2-Oxoglutarate <=> 2-Oxo-3-hydroxy-4-phosphobutanoate + L-Glutamate (R05085, EC 2.6.1.52). Catalysed by phosphoserine aminotransferase: AOT82_490.
4) O-Phospho-4-hydroxy-L-threonine => 2-Amino-3-oxo-4-phosphonooxybutyrate. O-Phospho-4-hydroxy-L-threonine + NAD+ <=> 2-Amino-3-oxo-4-phosphonooxybutyrate + NADH + H+ (R05681, EC 1.1.1.262). Catalysed by 4-hydroxythreonine-4-phosphate dehydrogenase: AOT82_532.
5) 2-Amino-3-oxo-4-phosphonooxybutyrate => 3-Amino-2-oxopropyl phosphate. 2-Amino-3-oxo-4-phosphonooxybutyrate <=> 3-Amino-2-oxopropyl phosphate + CO2 (R07406, EC 1.1.1.262). Catalysed by 4-hydroxythreonine-4-phosphate dehydrogenase: AOT82_532.
6) 3-Amino-2-oxopropyl phosphate => Pyridoxine phosphate. 3-Amino-2-oxopropyl phosphate + 1-Deoxy-D-xylulose 5-phosphate <=> Pyridoxine phosphate + Orthophosphate + 2 H2O (R05838, EC 2.6.99.2). Catalysed by pyridoxine 5-phosphate synthase: AOT82_1560.
7) Pyridoxine phosphate => Pyridoxal phosphate. Pyridoxine phosphate + Oxygen <=> Hydrogen peroxide + Pyridoxal phosphate (R00278, EC 1.4.3.5). Catalysed by pyridoxamine 5'-phosphate oxidase: AOT82_611.

Further reactions
O-Phospho-4-hydroxy-L-threonine => 4-Hydroxy-L-threonine. O-Phospho-4-hydroxy-L-threonine + H2O <=> 4-Hydroxy-L-threonine + Orthophosphate (R05086, EC 4.2.3.1). Catalysed by threonine synthase: AOT82_1833.
Pyridoxine <=> Pyridoxal. Pyridoxine + Oxygen <=> Pyridoxal + Hydrogen peroxide (R01711, EC 1.4.3.5). Catalysed by pyridoxamine 5'-phosphate oxidase: AOT82_611.
Pyridoxamine phosphate => Pyridoxal phosphate. Pyridoxamine phosphate + H2O + Oxygen <=> Pyridoxal phosphate + Ammonia + Hydrogen peroxide (R00277, EC 1.4.3.5). Catalysed by pyridoxamine 5'-phosphate oxidase: AOT82_611.
Pyridoxamine <=> Pyridoxal. Pyridoxamine + H2O + Oxygen <=> Pyridoxal + Ammonia + Hydrogen peroxide (R01710, EC 1.4.3.5). Catalysed by pyridoxamine 5'-phosphate oxidase: AOT82_611.

Compounds on the reference map, across all species
Pyridoxal phosphate; L-Glutamine; D-Ribose 5-phosphate; D-Glyceraldehyde 3-phosphate; Succinate semialdehyde; Pyridoxal; Glycolaldehyde; D-Erythrose 4-phosphate; Pyridoxine; Pyridoxamine; Pyridoxine phosphate; Pyridoxamine phosphate; 4-Pyridoxate; 4-Pyridoxolactone; 2-(Acetamidomethylene)succinate; 3-Hydroxy-2-methylpyridine-5-carboxylate; 4-Phospho-D-erythronate; 2-(Hydroxymethyl)-4-oxobutanoate; 3-Hydroxy-2-methylpyridine-4,5-dicarboxylate; 2-(Hydroxymethyl)-3-(acetamidomethylene)succinate; 3-Hydroxy-4-hydroxymethyl-2-methylpyridine-5-carboxylate; 2-Methyl-3-hydroxy-5-formylpyridine-4-carboxylate; Isopyridoxal; 5-Pyridoxolactone; 2-Oxo-3-hydroxy-4-phosphobutanoate; O-Phospho-4-hydroxy-L-threonine; 4-Hydroxy-L-threonine; 2-Amino-3-oxo-4-phosphonooxybutyrate; 3-Amino-2-oxopropyl phosphate

Related pathways
Glycolysis / Gluconeogenesis; Pentose phosphate pathway; Glyoxylate and dicarboxylate metabolism; Butanoate metabolism; Thiamine metabolism
